One subsystem of Aspergillus_nidulans.ASM1142v1-M--35.009554676422326 (zoey-rw/soil_microbe_GEMs), a genome-scale metabolic model of an organism or community that the file does not name: 5 reactions and 4 genes.
The model file names no subsystems; reactions are grouped by the subsystem or pathway that their identifiers have in BiGG, VMH, KEGG or MetaCyc, so a group may be only a fragment of its pathway.

1. N-Ribosylnicotinamide:orthophosphate ribosyltransferase (2.4.2.1)
   phosphate + N-ribosylnicotinamide ⇌ H+ + nicotinamide + alpha-D-ribose 1-phosphate(2-)  (cytosol)
   Genes: CBF70839

2. Nicotinate D-ribonucleoside:orthophosphate ribosyltransferase (2.4.2.1)
   H+ + nicotinate + alpha-D-ribose 1-phosphate(2-) ⇌ D-ribosylnicotinate + phosphate  (cytosol)
   Genes: CBF70839

3. nicotinate D-ribonucleoside ribohydrolase (3.2.2.3)
   H2O + D-ribosylnicotinate ⇌ H+ + nicotinate + D-ribose  (cytosol)
   Genes: CBF74757

4. ATP:N-ribosylnicotinamide 5'-phosphotransferase (2.7.1.22)
   ATP(4-) + N-ribosylnicotinamide → ADP(3-) + H+ + NMN(-)  (cytosol)

5. ATP:nicotinamide-nucleotide adenylyltransferase (2.7.7.1|2.7.7.18)
   ATP(4-) + H+ + NMN(-) → NAD(1-) + diphosphate(3-)  (cytosol)
   Genes: CBF85484 or CBF73741

Genes: CBF70839, CBF85484, CBF73741, CBF74757

Subsystem: Nicotinate and nicotinamide metabolism